Glycerolipid metabolism in an organism or community that the file does not name
Subsystem of Genome-scale metabolic model of Lipomyces starkeyi (LabFisUFV/lista-GEM), a genome-scale metabolic model of an organism or community that the file does not name. It holds 16 reactions and 32 genes.

- 2-methylbutanal + H+ + NADPH → 2-methylbutanol + NADP(+) in the cytoplasm. aldehyde dehydrogenase (2-methylbutanol, NADP) (EC 1.1.1.-, 1.1.1.2), encoded by ODQ69053.1 or ODQ70211.1 or ODQ70901.1 or ODQ71493.1 or ODQ71580.1 or ODQ73518.1 or ODQ74579.1 or ODQ75295.1 or ODQ76080.1 or ODQ69668.1 or ODQ70217.1 or ODQ70557.1 or ODQ71050.1 or ODQ71243.1 or ODQ72826.1 or ODQ69668.1 or ODQ70217.1 or ODQ70557.1 or ODQ71050.1 or ODQ71243.1 or ODQ72826.1 or ODQ68886.1 or ODQ70211.1 or ODQ70901.1 or ODQ71493.1 or ODQ73518.1 or ODQ75295.1 or ODQ76080.1 or ODQ69053.1 or ODQ70211.1 or ODQ70901.1 or ODQ71493.1 or ODQ71580.1 or ODQ73518.1 or ODQ74579.1 or ODQ75295.1 or ODQ76080.1 or ODQ70217.1 or ODQ70557.1 or ODQ71050.1 or ODQ71243.1 or ODQ72826.1 or ODQ69668.1 or ODQ70217.1 or ODQ70557.1 or ODQ71050.1 or ODQ72826.1. Included by getModelFromHomology
- acetaldehyde + H2O + NADP(+) → acetate + 2 H+ + NADPH in the cytoplasm. aldehyde dehydrogenase (acetaldehyde, NADP) (EC 1.2.1.4), encoded by ODQ69510.1 or ODQ70419.1 or ODQ72007.1 or ODQ73381.1 or ODQ75322.1 or ODQ69191.1 or ODQ69510.1 or ODQ70419.1 or ODQ72007.1 or ODQ73381.1 or ODQ75322.1 or ODQ69191.1 or ODQ69510.1 or ODQ70419.1 or ODQ72007.1 or ODQ73381.1 or ODQ75322.1. Included by getModelFromHomology
- H2O + indol-3-ylacetaldehyde + NADP(+) → 2 H+ + indole-3-acetate + NADPH in the cytoplasm. aldehyde dehydrogenase (indole-3-acetaldehyde, NADP) (EC 1.2.1.4), encoded by ODQ69510.1 or ODQ70419.1 or ODQ72007.1 or ODQ73381.1 or ODQ75322.1 or ODQ69191.1 or ODQ69510.1 or ODQ70419.1 or ODQ72007.1 or ODQ73381.1 or ODQ75322.1 or ODQ69191.1 or ODQ69510.1 or ODQ70419.1 or ODQ72007.1 or ODQ73381.1 or ODQ75322.1. Included by getModelFromHomology
- glycerol + NADP(+) → glycerone + H+ + NADPH in the cytoplasm. glycerol dehydrogenase (NADP-dependent) (EC 1.1.1.156), encoded by ODQ69053.1 or ODQ70211.1 or ODQ70901.1 or ODQ71493.1 or ODQ71580.1 or ODQ73518.1 or ODQ74579.1 or ODQ75295.1 or ODQ76080.1 or ODQ70211.1 or ODQ71580.1 or ODQ76080.1 or ODQ68886.1 or ODQ70211.1 or ODQ70901.1 or ODQ71493.1 or ODQ73518.1 or ODQ75295.1 or ODQ76080.1 or ODQ69053.1 or ODQ70211.1 or ODQ70901.1 or ODQ71493.1 or ODQ71580.1 or ODQ73518.1 or ODQ74579.1 or ODQ75295.1 or ODQ76080.1 or ODQ69020.1 or ODQ69053.1 or ODQ69331.1 or ODQ70211.1 or ODQ71493.1 or ODQ74579.1 or ODQ76080.1. Included by getModelFromHomology
- ATP + glycerone → ADP + dihydroxyacetone phosphate + H+ in the cytoplasm. dihydroxyacetone kinase (EC 2.7.1.28, 2.7.1.29), encoded by ODQ68869.1 or ODQ69161.1 or ODQ69366.1 or ODQ69611.1 or ODQ74081.1. Included by getModelFromHomology
- H+ + NADPH + phenylacetaldehyde → 2-phenylethanol + NADP(+) in the cytoplasm. aldehyde dehydrogenase (2-phenylethanol, NADP) (EC 1.1.1.2), encoded by ODQ69668.1 or ODQ70217.1 or ODQ70557.1 or ODQ71050.1 or ODQ71243.1 or ODQ72826.1 or ODQ69668.1 or ODQ70217.1 or ODQ70557.1 or ODQ71050.1 or ODQ71243.1 or ODQ72826.1 or ODQ70217.1 or ODQ70557.1 or ODQ71050.1 or ODQ71243.1 or ODQ72826.1 or ODQ69668.1 or ODQ70217.1 or ODQ70557.1 or ODQ71050.1 or ODQ72826.1. Included by getModelFromHomology
- acetaldehyde + H2O + NAD → acetate + 2 H+ + NADH in the mitochondrion. aldehyde dehydrogenase (acetylaldehyde, NAD) (EC 1.2.1.5), encoded by ODQ69191.1 or ODQ69510.1 or ODQ70419.1 or ODQ71777.1 or ODQ72007.1 or ODQ73381.1 or ODQ75322.1 or ODQ69510.1 or ODQ70419.1 or ODQ72007.1 or ODQ73381.1 or ODQ75322.1 or ODQ69191.1 or ODQ69510.1 or ODQ70419.1 or ODQ72007.1 or ODQ73381.1 or ODQ75322.1 or ODQ69191.1 or ODQ69510.1 or ODQ70419.1 or ODQ72007.1 or ODQ73381.1 or ODQ75322.1. Included by getModelFromHomology
- acetaldehyde + H2O + NADP(+) → acetate + 2 H+ + NADPH in the mitochondrion. aldehyde dehydrogenase (acetylaldehyde, NADP) (EC 1.2.1.5), encoded by ODQ69191.1 or ODQ69510.1 or ODQ70419.1 or ODQ71777.1 or ODQ72007.1 or ODQ73381.1 or ODQ75322.1 or ODQ69510.1 or ODQ70419.1 or ODQ72007.1 or ODQ73381.1 or ODQ75322.1 or ODQ69191.1 or ODQ69510.1 or ODQ70419.1 or ODQ72007.1 or ODQ73381.1 or ODQ75322.1 or ODQ69191.1 or ODQ69510.1 or ODQ70419.1 or ODQ72007.1 or ODQ73381.1 or ODQ75322.1. Included by getModelFromHomology
- H2O + indol-3-ylacetaldehyde + NAD → 2 H+ + indole-3-acetate + NADH in the mitochondrion. aldehyde dehydrogenase (indole-3-acetaldehyde, NAD) (EC 1.2.1.5), encoded by ODQ69191.1 or ODQ69510.1 or ODQ70419.1 or ODQ71777.1 or ODQ72007.1 or ODQ73381.1 or ODQ75322.1 or ODQ69510.1 or ODQ70419.1 or ODQ72007.1 or ODQ73381.1 or ODQ75322.1 or ODQ69191.1 or ODQ69510.1 or ODQ70419.1 or ODQ72007.1 or ODQ73381.1 or ODQ75322.1 or ODQ69191.1 or ODQ69510.1 or ODQ70419.1 or ODQ72007.1 or ODQ73381.1 or ODQ75322.1. Included by getModelFromHomology
- H2O + indol-3-ylacetaldehyde + NADP(+) → 2 H+ + indole-3-acetate + NADPH in the mitochondrion. aldehyde dehydrogenase (indole-3-acetaldehyde, NADP) (EC 1.2.1.5), encoded by ODQ69191.1 or ODQ69510.1 or ODQ70419.1 or ODQ71777.1 or ODQ72007.1 or ODQ73381.1 or ODQ75322.1 or ODQ69510.1 or ODQ70419.1 or ODQ72007.1 or ODQ73381.1 or ODQ75322.1 or ODQ69191.1 or ODQ69510.1 or ODQ70419.1 or ODQ72007.1 or ODQ73381.1 or ODQ75322.1 or ODQ69191.1 or ODQ69510.1 or ODQ70419.1 or ODQ72007.1 or ODQ73381.1 or ODQ75322.1. Included by getModelFromHomology
- 3-methylbutanal + H+ + NADPH → isoamylol + NADP(+) in the cytoplasm. aldehyde dehydrogenase (isoamyl alcohol, NADP) (EC 1.1.1.2), encoded by ODQ69668.1 or ODQ70217.1 or ODQ70557.1 or ODQ71050.1 or ODQ71243.1 or ODQ72826.1 or ODQ69668.1 or ODQ70217.1 or ODQ70557.1 or ODQ71050.1 or ODQ71243.1 or ODQ72826.1 or ODQ70217.1 or ODQ70557.1 or ODQ71050.1 or ODQ71243.1 or ODQ72826.1 or ODQ69668.1 or ODQ70217.1 or ODQ70557.1 or ODQ71050.1 or ODQ72826.1. Included by getModelFromHomology
- H+ + isobutyraldehyde + NADPH → isobutanol + NADP(+) in the cytoplasm. aldehyde dehydrogenase (isobutyl alcohol, NADP) (EC 1.1.1.2), encoded by ODQ69668.1 or ODQ70217.1 or ODQ70557.1 or ODQ71050.1 or ODQ71243.1 or ODQ72826.1 or ODQ69668.1 or ODQ70217.1 or ODQ70557.1 or ODQ71050.1 or ODQ71243.1 or ODQ72826.1 or ODQ70217.1 or ODQ70557.1 or ODQ71050.1 or ODQ71243.1 or ODQ72826.1 or ODQ69668.1 or ODQ70217.1 or ODQ70557.1 or ODQ71050.1 or ODQ72826.1. Included by getModelFromHomology
- 4-aminobutanal + H2O + NAD → gamma-aminobutyrate + 2 H+ + NADH in the mitochondrion. Aminobutyraldehyde dehydrogenase (EC 1.2.1.5), encoded by ODQ69191.1 or ODQ69510.1 or ODQ70419.1 or ODQ71777.1 or ODQ72007.1 or ODQ73381.1 or ODQ75322.1 or ODQ69510.1 or ODQ70419.1 or ODQ72007.1 or ODQ73381.1 or ODQ75322.1 or ODQ69191.1 or ODQ69510.1 or ODQ70419.1 or ODQ72007.1 or ODQ73381.1 or ODQ75322.1 or ODQ69191.1 or ODQ69510.1 or ODQ70419.1 or ODQ72007.1 or ODQ73381.1 or ODQ75322.1. Included by getModelFromHomology
- ATP + glycerol → ADP + glycerol 3-phosphate + H+ in the cytoplasm. glycerol kinase (EC 2.7.1.30), encoded by ODQ76330.1. Included by getModelFromHomology
- H2O + tributyrin → butyrate + dibutyrin in the extracellular. extracellular tributyrin hydrolysis (EC 3.1.1.3), encoded by ODQ73511.1. Included by getModelFromHomology
- H2O + dibutyrin → butyrate + monobutyrate in the extracellular. extracellular dibutyrin hydrolysis (EC 3.1.1.34), encoded by ODQ73511.1. Included by getModelFromHomology

Genes: ODQ69053.1, ODQ70211.1, ODQ70901.1, ODQ71493.1, ODQ71580.1, ODQ73518.1, ODQ74579.1, ODQ75295.1, ODQ76080.1, ODQ69668.1, ODQ70217.1, ODQ70557.1, ODQ71050.1, ODQ71243.1, ODQ72826.1, ODQ68886.1, ODQ69510.1, ODQ70419.1, ODQ72007.1, ODQ73381.1, ODQ75322.1, ODQ69191.1, ODQ71777.1, ODQ68869.1, ODQ69161.1, ODQ69366.1, ODQ69611.1, ODQ74081.1, ODQ69020.1, ODQ69331.1, ODQ76330.1, ODQ73511.1